Pathway: Biosynthesis of secondary metabolites - Microvirga lotononidis (part 3 of 3)
KEGG pathway mld01110
Organism: Microvirga lotononidis (Prokaryotes > Bacteria > Alphaproteobacteria > Microvirga)
Derived from the reference map by orthology, which does not show that the pathway is active here.

Further reactions
- sn-Glycerol 3-phosphate <=> Glycerone phosphate. sn-Glycerol 3-phosphate + NAD+ <=> Glycerone phosphate + NADH + H+ (R00842, EC 1.1.1.94). Catalysed by glycerol-3-phosphate dehydrogenase (NAD(P)+): U0023_09335.
- sn-Glycerol 3-phosphate <=> Glycerone phosphate. sn-Glycerol 3-phosphate + NADP+ <=> Glycerone phosphate + NADPH + H+ (R00844, EC 1.1.1.94). Catalysed by glycerol-3-phosphate dehydrogenase (NAD(P)+): U0023_09335.
- sn-Glycerol 3-phosphate <=> 1-Acyl-sn-glycerol 3-phosphate. Acyl phosphate + sn-Glycerol 3-phosphate <=> 1-Acyl-sn-glycerol 3-phosphate + Orthophosphate (R12241, EC 2.3.1.275). Catalysed by acyl phosphate:glycerol-3-phosphate acyltransferase: plsY (U0023_21205).
- D-Ribulose 5-phosphate <=> D-Xylulose 5-phosphate (R01529, EC 5.1.3.1). Catalysed by ribulose-phosphate 3-epimerase: rpe (U0023_17395).
- 2-Polyprenyl-6-methoxyphenol <=> 2-Polyprenyl-6-methoxy-1,4-benzoquinone. 2-Polyprenyl-6-methoxyphenol + Oxygen <=> 2-Polyprenyl-6-methoxy-1,4-benzoquinone + H2O (R08773, EC 1.14.13.-). Catalysed by 2-octaprenyl-6-methoxyphenol hydroxylase: U0023_08045, U0023_19595.
- 2-Polyprenyl-6-methoxy-1,4-benzoquinone <=> 2-Polyprenyl-3-methyl-6-methoxy-1,4-benzoquinone. 2-Polyprenyl-6-methoxy-1,4-benzoquinone + S-Adenosyl-L-methionine <=> 2-Polyprenyl-3-methyl-6-methoxy-1,4-benzoquinone + S-Adenosyl-L-homocysteine (R08774). Catalysed by demethylmenaquinone methyltransferase / 2-methoxy-6-polyprenyl-1,4-benzoquinol methylase: ubiE.
- D-Fructose 1,6-bisphosphate <=> Glycerone phosphate + D-Glyceraldehyde 3-phosphate (R01068, EC 4.1.2.13). Catalysed by fructose-bisphosphate aldolase, class II: fba (U0023_05060).
- D-Glyceraldehyde 3-phosphate <=> Glycerone phosphate (R01015, EC 5.3.1.1). Catalysed by triosephosphate isomerase (TIM): tpiA (U0023_20465).
- D-Glyceraldehyde 3-phosphate <=> 3-Phospho-D-glyceroyl phosphate. D-Glyceraldehyde 3-phosphate + Orthophosphate + NAD+ <=> 3-Phospho-D-glyceroyl phosphate + NADH + H+ (R01061, EC 1.2.1.12). Catalysed by glyceraldehyde 3-phosphate dehydrogenase (phosphorylating): gap (U0023_05050).
- D-Glyceraldehyde 3-phosphate + D-Fructose 6-phosphate <=> D-Erythrose 4-phosphate + D-Xylulose 5-phosphate. D-Fructose 6-phosphate + D-Glyceraldehyde 3-phosphate <=> D-Erythrose 4-phosphate + D-Xylulose 5-phosphate (R01067, EC 2.2.1.1). Catalysed by transketolase: tkt (U0023_05045).
- D-Glyceraldehyde 3-phosphate + Sedoheptulose 7-phosphate <=> D-Xylulose 5-phosphate + D-Ribose 5-phosphate. Sedoheptulose 7-phosphate + D-Glyceraldehyde 3-phosphate <=> D-Ribose 5-phosphate + D-Xylulose 5-phosphate (R01641, EC 2.2.1.1). Catalysed by transketolase: tkt.
- D-Ribose 5-phosphate <=> 5-Phospho-alpha-D-ribose 1-diphosphate. ATP + D-Ribose 5-phosphate <=> AMP + 5-Phospho-alpha-D-ribose 1-diphosphate (R01049, EC 2.7.6.1). Catalysed by ribose-phosphate pyrophosphokinase: U0023_03575.
- D-Ribose 5-phosphate <=> D-Ribulose 5-phosphate (R01056, EC 5.3.1.6). Catalysed by ribose 5-phosphate isomerase A: rpiA (U0023_16340); ribose 5-phosphate isomerase B: rpiB (U0023_12230).
- D-Glyceraldehyde 3-phosphate + Sedoheptulose 7-phosphate <=> D-Erythrose 4-phosphate + D-Fructose 6-phosphate. Sedoheptulose 7-phosphate + D-Glyceraldehyde 3-phosphate <=> D-Erythrose 4-phosphate + D-Fructose 6-phosphate (R08575, EC 2.2.1.2). Catalysed by transaldolase: tal (U0023_06575).
- D-Fructose 6-phosphate <=> D-Fructose 1,6-bisphosphate. D-Fructose 1,6-bisphosphate + H2O <=> D-Fructose 6-phosphate + Orthophosphate (R00762, EC 3.1.3.11). Catalysed by fructose-1,6-bisphosphatase II / sedoheptulose-1,7-bisphosphatase: glpX (U0023_19255).
- 2-Oxoadipate <=> Glutaryl-CoA. 2-Oxoadipate + CoA + NAD+ <=> Glutaryl-CoA + CO2 + NADH + H+ (R01933, EC 1.2.1.-). Catalysed by dihydrolipoyl dehydrogenase: lpdA; 2-oxoglutarate dehydrogenase E2 component (dihydrolipoamide succinyltransferase): odhB.
- Glutaryl-CoA <=> Crotonoyl-CoA. Glutaryl-CoA + Electron-transferring flavoprotein <=> Crotonoyl-CoA + Reduced electron-transferring flavoprotein + CO2 (R02488, EC 1.3.8.6). Catalysed by glutaryl-CoA dehydrogenase: U0023_06325.
- Indole <=> L-Tryptophan. L-Serine + Indole <=> L-Tryptophan + H2O (R00674, EC 4.2.1.20). Catalysed by tryptophan synthase alpha chain: trpA; tryptophan synthase beta chain: trpB.
- S-Adenosyl-L-methionine <=> S-Adenosylmethioninamine. S-Adenosyl-L-methionine + H+ <=> S-Adenosylmethioninamine + CO2 (R00178, EC 4.1.1.50). Catalysed by S-adenosylmethionine decarboxylase: speD (U0023_32740).
- L-Arginine <=> Urea + L-Ornithine. L-Arginine + H2O <=> L-Ornithine + Urea (R00551, EC 3.5.3.1). Catalysed by arginase: rocF (U0023_06165), rocF (U0023_31285).
- L-Arginine <=> L-Citrulline. L-Arginine + H2O <=> L-Citrulline + Ammonia (R00552, EC 3.5.3.6). Catalysed by arginine deiminase: U0023_00115.
- Propanoyl-CoA <=> (S)-Methylmalonyl-CoA. ATP + Propanoyl-CoA + HCO3- <=> ADP + Orthophosphate + (S)-Methylmalonyl-CoA (R01859, EC 6.4.1.3). Catalysed by propionyl-CoA carboxylase alpha subunit: U0023_17945; propionyl-CoA carboxylase beta subunit: U0023_00445.
- Prephenate <=> 3-(4-Hydroxyphenyl)pyruvate. Prephenate + NAD+ <=> 3-(4-Hydroxyphenyl)pyruvate + CO2 + NADH + H+ (R01728, EC 1.3.1.12). Catalysed by cyclohexadieny/prephenate dehydrogenase: U0023_10200.
- Isocitrate <=> Oxalosuccinate. Isocitrate + NADP+ <=> Oxalosuccinate + NADPH + H+ (R01899, EC 1.1.1.42). Catalysed by isocitrate dehydrogenase: U0023_12915, U0023_17325.
- Oxalosuccinate <=> 2-Oxoglutarate. Oxalosuccinate <=> 2-Oxoglutarate + CO2 (R00268, EC 1.1.1.42). Catalysed by isocitrate dehydrogenase: U0023_12915, U0023_17325.
- (S)-Malate <=> Fumarate. (S)-Malate <=> Fumarate + H2O (R01082, EC 4.2.1.2). Catalysed by fumarate hydratase, class II: fumC (U0023_01900).
- D-Glucose 1-phosphate <=> alpha-D-Glucose 6-phosphate (R00959, EC 5.4.2.2). Catalysed by phosphoglucomutase: U0023_06245.
- alpha-D-Glucose 6-phosphate <=> beta-D-Glucose 6-phosphate (R02739, EC 5.3.1.9). Catalysed by glucose-6-phosphate isomerase: U0023_13905, pgi (U0023_25390).
- beta-D-Glucose 6-phosphate <=> D-Glucono-1,5-lactone 6-phosphate. beta-D-Glucose 6-phosphate + NADP+ <=> D-Glucono-1,5-lactone 6-phosphate + NADPH + H+ (R02736, EC 1.1.1.363, 1.1.1.49). Catalysed by glucose-6-phosphate 1-dehydrogenase: zwf (U0023_25360), zwf (U0023_33155).
- D-Glucono-1,5-lactone 6-phosphate <=> 6-Phospho-D-gluconate. D-Glucono-1,5-lactone 6-phosphate + H2O <=> 6-Phospho-D-gluconate (R02035, EC 3.1.1.31). Catalysed by 6-phosphogluconolactonase: U0023_25365.
- 6-Phospho-D-gluconate <=> D-Ribulose 5-phosphate. 6-Phospho-D-gluconate + NADP+ <=> D-Ribulose 5-phosphate + CO2 + NADPH + H+ (R01528, EC 1.1.1.44). Catalysed by 6-phosphogluconate dehydrogenase: gnd (U0023_33160).
- 6-Phospho-D-gluconate <=> D-Ribulose 5-phosphate. 6-Phospho-D-gluconate + NAD+ <=> D-Ribulose 5-phosphate + CO2 + NADH + H+ (R10221, EC 1.1.1.343). Catalysed by 6-phosphogluconate dehydrogenase: gnd.
- beta-D-Glucose 6-phosphate <=> D-Glucono-1,5-lactone 6-phosphate. beta-D-Glucose 6-phosphate + NAD+ <=> D-Glucono-1,5-lactone 6-phosphate + NADH + H+ (R10907, EC 1.1.1.363). Catalysed by glucose-6-phosphate 1-dehydrogenase: zwf.
- alpha-D-Glucose 6-phosphate <=> beta-D-Fructose 6-phosphate (R02740, EC 5.3.1.9). Catalysed by glucose-6-phosphate isomerase: U0023_13905, pgi.
- alpha-D-Glucose 6-phosphate <=> D-Fructose 6-phosphate (R13199, EC 5.3.1.9). Catalysed by glucose-6-phosphate isomerase: U0023_13905, pgi.
- D-Glucose 1-phosphate <=> D-Glucose 6-phosphate (R08639, EC 5.4.2.2). Catalysed by phosphoglucomutase: U0023_06245.
- D-Glucose 6-phosphate <=> D-Glucose. ATP + D-Glucose <=> ADP + D-Glucose 6-phosphate (R00299, EC 2.7.1.2). Catalysed by glucokinase: U0023_10585; glucokinase: U0023_25350.
- D-Glucono-1,5-lactone <=> D-Gluconic acid. D-Glucono-1,5-lactone + H2O <=> D-Gluconic acid (R01519, EC 3.1.1.17). Catalysed by gluconolactonase: U0023_00970.
- D-Glucose <=> D-Glucono-1,5-lactone. D-Glucose + Ubiquinone <=> D-Glucono-1,5-lactone + Ubiquinol (R06620, EC 1.1.5.2). Catalysed by quinoprotein glucose dehydrogenase: U0023_02595.
- D-Glucose 6-phosphate <=> D-Fructose 6-phosphate (R00771, EC 5.3.1.9). Catalysed by glucose-6-phosphate isomerase: U0023_13905, pgi.
- D-Glucose 6-phosphate <=> 1D-myo-Inositol 3-phosphate (R07324, EC 5.5.1.4). Catalysed by myo-inositol-1-phosphate synthase: U0023_10900.
- 1D-myo-Inositol 3-phosphate <=> myo-Inositol. 1D-myo-Inositol 3-phosphate + H2O <=> myo-Inositol + Orthophosphate (R01187, EC 3.1.3.25). Catalysed by myo-inositol-1(or 4)-monophosphatase: U0023_02790, U0023_05075, U0023_12145, U0023_12630, U0023_24900, U0023_24920, U0023_33895.
- myo-Inositol <=> 2,4,6/3,5-Pentahydroxycyclohexanone. myo-Inositol + NAD+ <=> 2,4,6/3,5-Pentahydroxycyclohexanone + NADH + H+ (R01183, EC 1.1.1.18). Catalysed by myo-inositol 2-dehydrogenase / D-chiro-inositol 1-dehydrogenase: iolG (U0023_06860).
- Starch <=> D-Glucose 1-phosphate. Starch + Orthophosphate <=> Amylose + D-Glucose 1-phosphate (R02111, EC 2.4.1.1). Catalysed by 4-alpha-glucanotransferase: U0023_01185.
- L-Homoserine <=> O-Succinyl-L-homoserine. Succinyl-CoA + L-Homoserine <=> CoA + O-Succinyl-L-homoserine (R01777, EC 2.3.1.46). Catalysed by homoserine O-acetyltransferase/O-succinyltransferase: U0023_10175.
- O-Succinyl-L-homoserine <=> Succinate + L-Cystathionine. O-Succinyl-L-homoserine + L-Cysteine <=> L-Cystathionine + Succinate (R03260, EC 2.5.1.48). Catalysed by cystathionine gamma-synthase: U0023_21030.
- Succinate <=> Succinyl-CoA. ATP + Succinate + CoA <=> ADP + Orthophosphate + Succinyl-CoA (R00405, EC 6.2.1.5). Catalysed by succinyl-CoA synthetase alpha subunit: sucD (U0023_09715); succinyl-CoA synthetase beta subunit: sucC (U0023_09710).
- Succinate <=> Fumarate. Quinone + Succinate <=> Hydroquinone + Fumarate (R02164, EC 1.3.5.1). Catalysed by succinate dehydrogenase flavoprotein subunit: sdhA (U0023_09670); succinate dehydrogenase iron-sulfur subunit: U0023_09675; succinate dehydrogenase cytochrome b subunit: sdhC (U0023_09660); succinate dehydrogenase membrane anchor subunit: sdhD (U0023_09665).
- L-Threonine <=> Glycine. L-Threonine <=> Glycine + Acetaldehyde (R00751, EC 4.1.2.48). Catalysed by threonine aldolase: U0023_05325.
- L-Threonine <=> 2-Oxobutanoate. L-Threonine <=> 2-Oxobutanoate + Ammonia (R00996, EC 4.3.1.19). Catalysed by threonine dehydratase: U0023_01255, U0023_09045, U0023_20830, U0023_21405, ilvA.
- beta-Citronellol <=> (R)-(+)-Citronellal. beta-Citronellol + NAD+ <=> (R)-(+)-Citronellal + NADH + H+ (R10125, EC 1.1.1.-). Catalysed by citronellol/citronellal dehydrogenase: U0023_14950.
- Penicillin <=> 6-Aminopenicillanate. Penicillin + H2O <=> Carboxylate + 6-Aminopenicillanate (R02170, EC 3.5.1.11). Catalysed by penicillin G amidase: U0023_00090.
- Penicillin <=> Penicilloic acid. Penicillin + H2O <=> Penicilloic acid (R06363, EC 3.5.2.6). Catalysed by beta-lactamase class A: U0023_16910.
- Fe-coproporphyrin III <=> Coproporphyrin III. Fe-coproporphyrin III + 2 H+ <=> Coproporphyrin III + Fe2+ (R11329, EC 4.99.1.9). Catalysed by protoporphyrin/coproporphyrin ferrochelatase: hemH.
- Aminofructose 6-phosphate <=> Iminoerythrose 4-phosphate. Aminofructose 6-phosphate + D-Ribose 5-phosphate <=> Iminoerythrose 4-phosphate + Sedoheptulose 7-phosphate (R06590, EC 2.2.1.1). Catalysed by transketolase: tkt.
- 4,4'-Diaponeurosporene <=> 4,4'-Diaponeurosporenic acid. 4,4'-Diaponeurosporene + 3 Reduced acceptor + 3 Oxygen <=> 4,4'-Diaponeurosporenic acid + 3 Acceptor + 4 H2O (R07654). Catalysed by diapolycopene oxygenase: crtI (U0023_10055).
- 4,4'-Diapolycopene <=> 4,4'-Diapolycopenedial. 4,4'-Diapolycopene + 4 Reduced acceptor + 4 Oxygen <=> 4,4'-Diapolycopenedial + 4 Acceptor + 6 H2O (R09671, EC 1.14.99.44). Catalysed by diapolycopene oxygenase: crtI.
- AMP <=> ADP. ATP + AMP <=> 2 ADP (R00127, EC 2.7.4.3). Catalysed by adenylate kinase: U0023_00540.
- IMP <=> 1-(5'-Phosphoribosyl)-5-formamido-4-imidazolecarboxamide. IMP + H2O <=> 1-(5'-Phosphoribosyl)-5-formamido-4-imidazolecarboxamide (R01127, EC 3.5.4.10). Catalysed by phosphoribosylaminoimidazolecarboxamide formyltransferase / IMP cyclohydrolase: purH (U0023_09645).
- IMP <=> Xanthosine 5'-phosphate. IMP + NAD+ + H2O <=> Xanthosine 5'-phosphate + NADH + H+ (R01130, EC 1.1.1.205). Catalysed by IMP dehydrogenase: guaB (U0023_21130).
- Xanthosine 5'-phosphate <=> Xanthine. Xanthosine 5'-phosphate + Diphosphate <=> Xanthine + 5-Phospho-alpha-D-ribose 1-diphosphate (R02142, EC 2.4.2.22, 2.4.2.8). Catalysed by hypoxanthine phosphoribosyltransferase: hpt (U0023_01865), hpt (U0023_21040); xanthine phosphoribosyltransferase: gpt (U0023_17500).
- Xanthosine 5'-phosphate <=> Xanthosine. Xanthosine 5'-phosphate + H2O <=> Xanthosine + Orthophosphate (R02719, EC 3.1.3.5). Catalysed by 5'/3'-nucleotidase: surE (U0023_22715); 5'-nucleotidase / UDP-sugar diphosphatase: U0023_05390.
- Xanthosine <=> Xanthine. Xanthosine + Orthophosphate <=> Xanthine + alpha-D-Ribose 1-phosphate (R02297, EC 2.4.2.1). Catalysed by purine-nucleoside phosphorylase: U0023_13485.
- L-Asparagine <=> L-Aspartate. L-Asparagine + H2O <=> L-Aspartate + Ammonia (R00485, EC 3.5.1.1). Catalysed by L-asparaginase / beta-aspartyl-peptidase: U0023_18605.
- Sulfate <=> Adenylyl sulfate. ATP + Sulfate <=> Diphosphate + Adenylyl sulfate (R00529, EC 2.7.7.4). Catalysed by bifunctional enzyme CysN/CysC: cysN (U0023_28515); sulfate adenylyltransferase subunit 2: cysD (U0023_28510).
- L-Asparagine <=> L-Aspartate. ATP + L-Aspartate + L-Glutamine + H2O <=> AMP + Diphosphate + L-Asparagine + L-Glutamate (R00578, EC 6.3.5.4). Catalysed by asparagine synthase (glutamine-hydrolysing): asnB (U0023_05815), asnB (U0023_19715).
- N-Acetylornithine <=> L-Ornithine. N-Acetylornithine + H2O <=> Acetate + L-Ornithine (R00669, EC 3.5.1.16). Catalysed by acetylornithine deacetylase: argE (U0023_04535), argE (U0023_21400).
- Ethanol <=> Acetaldehyde. Ethanol + NADP+ <=> Acetaldehyde + NADPH + H+ (R00746, EC 1.1.1.2). Catalysed by alcohol dehydrogenase (NADP+): U0023_10835, U0023_30190.
- Ethanol <=> Acetaldehyde. Ethanol + NAD+ <=> Acetaldehyde + NADH + H+ (R00754, EC 1.1.1.1). Catalysed by alcohol dehydrogenase: U0023_02850, U0023_25850; S-(hydroxymethyl)glutathione dehydrogenase / alcohol dehydrogenase: U0023_07170, U0023_24375, U0023_26415; alcohol dehydrogenase, propanol-preferring: U0023_02430.
- 5-Phosphoribosylamine <=> 5-Phospho-alpha-D-ribose 1-diphosphate. 5-Phosphoribosylamine + Diphosphate + L-Glutamate <=> L-Glutamine + 5-Phospho-alpha-D-ribose 1-diphosphate + H2O (R01072, EC 2.4.2.14). Catalysed by amidophosphoribosyltransferase: purF (U0023_20955).
- L-Leucine <=> 4-Methyl-2-oxopentanoate. L-Leucine + 2-Oxoglutarate <=> 4-Methyl-2-oxopentanoate + L-Glutamate (R01090, EC 2.6.1.42). Catalysed by branched-chain amino acid aminotransferase: U0023_13685, U0023_15820.
- Butanoyl-CoA <=> Crotonoyl-CoA. Butanoyl-CoA + FAD <=> FADH2 + Crotonoyl-CoA (R01175, EC 1.3.8.7). Catalysed by acyl-CoA dehydrogenase: U0023_01020, U0023_19730.
- alpha-D-Glucose <=> beta-D-Glucose (R01602, EC 5.1.3.3). Catalysed by aldose 1-epimerase: U0023_06450, U0023_07395.
- beta-D-Glucose <=> beta-D-Glucose 6-phosphate. ATP + beta-D-Glucose <=> ADP + beta-D-Glucose 6-phosphate (R01600, EC 2.7.1.2). Catalysed by glucokinase: U0023_10585; glucokinase: U0023_25350.
- Apo-[acyl-carrier protein] <=> Acyl-carrier protein. CoA + Apo-[acyl-carrier protein] <=> Adenosine 3',5'-bisphosphate + Acyl-carrier protein (R01625, EC 2.7.8.7). Catalysed by holo-[acyl-carrier protein] synthase: acpS (U0023_20890).
- alpha-D-Glucose <=> alpha-D-Glucose 6-phosphate. ATP + alpha-D-Glucose <=> ADP + alpha-D-Glucose 6-phosphate (R01786, EC 2.7.1.2). Catalysed by glucokinase: U0023_10585; glucokinase: U0023_25350.
- (S)-3-Hydroxybutanoyl-CoA <=> Acetoacetyl-CoA. (S)-3-Hydroxybutanoyl-CoA + NAD+ <=> Acetoacetyl-CoA + NADH + H+ (R01975, EC 1.1.1.35). Catalysed by 3-hydroxyacyl-CoA dehydrogenase / enoyl-CoA hydratase / 3-hydroxybutyryl-CoA epimerase: U0023_12495.
- N-Acetylornithine <=> N-Acetyl-L-glutamate 5-semialdehyde. N-Acetylornithine + 2-Oxoglutarate <=> N-Acetyl-L-glutamate 5-semialdehyde + L-Glutamate (R02283, EC 2.6.1.11). Catalysed by acetylornithine/N-succinyldiaminopimelate aminotransferase: U0023_04550.
- Prunasin <=> Mandelonitrile. Prunasin + H2O <=> Mandelonitrile + D-Glucose (R02558, EC 3.2.1.21). Catalysed by beta-glucosidase: U0023_10005.
- Prunasin <=> Amygdalin. Prunasin + D-Glucose <=> Amygdalin + H2O (R02985, EC 3.2.1.21). Catalysed by beta-glucosidase: U0023_10005.
- (S)-3-Hydroxybutanoyl-CoA <=> Crotonoyl-CoA. (S)-3-Hydroxybutanoyl-CoA <=> Crotonoyl-CoA + H2O (R03026, EC 4.2.1.17). Catalysed by enoyl-CoA hydratase: U0023_07605; 3-hydroxyacyl-CoA dehydrogenase / enoyl-CoA hydratase / 3-hydroxybutyryl-CoA epimerase: U0023_12495.
- (S)-2-Methylbutanoyl-CoA <=> 2-Methylbut-2-enoyl-CoA. (S)-2-Methylbutanoyl-CoA + Acceptor <=> 2-Methylbut-2-enoyl-CoA + Reduced acceptor (R03172, EC 1.3.8.7). Catalysed by acyl-CoA dehydrogenase: U0023_01020, U0023_19730.
- Links (S)-2-Methylbutanoyl-CoA and CoA. (S)-2-Methylbutanoyl-CoA + Enzyme N6-(dihydrolipoyl)lysine <=> CoA + [Dihydrolipoyllysine-residue (2-methylpropanoyl)transferase] S-(2-methylbutanoyl)dihydrolipoyllysine (R03174, EC 2.3.1.168). Catalysed by 2-oxoisovalerate dehydrogenase E2 component (dihydrolipoyl transacylase): U0023_11655.
- 5-Phosphoribosylamine <=> 5'-Phosphoribosylglycinamide. ATP + 5-Phosphoribosylamine + Glycine <=> ADP + Orthophosphate + 5'-Phosphoribosylglycinamide (R04144, EC 6.3.4.13). Catalysed by phosphoribosylamine---glycine ligase: purD (U0023_02825).
- 5'-Phosphoribosylglycinamide <=> 5'-Phosphoribosyl-N-formylglycinamide. 10-Formyltetrahydrofolate + 5'-Phosphoribosylglycinamide <=> Tetrahydrofolate + 5'-Phosphoribosyl-N-formylglycinamide (R04325, EC 2.1.2.2). Catalysed by phosphoribosylglycinamide formyltransferase 1: purN (U0023_22865).
- 5'-Phosphoribosyl-N-formylglycinamide <=> 2-(Formamido)-N1-(5'-phosphoribosyl)acetamidine. ATP + 5'-Phosphoribosyl-N-formylglycinamide + L-Glutamine + H2O <=> ADP + Orthophosphate + 2-(Formamido)-N1-(5'-phosphoribosyl)acetamidine + L-Glutamate (R04463, EC 6.3.5.3). Catalysed by phosphoribosylformylglycinamidine synthase subunit PurS: purS (U0023_05660); phosphoribosylformylglycinamidine synthase subunit PurQ / glutaminase: purQ; phosphoribosylformylglycinamidine synthase subunit PurL: purL (U0023_05670).
- 2-(Formamido)-N1-(5'-phosphoribosyl)acetamidine <=> Aminoimidazole ribotide. ATP + 2-(Formamido)-N1-(5'-phosphoribosyl)acetamidine <=> ADP + Orthophosphate + Aminoimidazole ribotide (R04208, EC 6.3.3.1). Catalysed by phosphoribosylformylglycinamidine cyclo-ligase: purM (U0023_22860).
- Aminoimidazole ribotide <=> 5-Carboxyamino-1-(5-phospho-D-ribosyl)imidazole. ATP + Aminoimidazole ribotide + HCO3- <=> ADP + Orthophosphate + 5-Carboxyamino-1-(5-phospho-D-ribosyl)imidazole (R07404, EC 6.3.4.18). Catalysed by 5-(carboxyamino)imidazole ribonucleotide synthase: U0023_05170.
- 5-Carboxyamino-1-(5-phospho-D-ribosyl)imidazole <=> 1-(5-Phospho-D-ribosyl)-5-amino-4-imidazolecarboxylate (R07405, EC 5.4.99.18). Catalysed by 5-(carboxyamino)imidazole ribonucleotide mutase: purE (U0023_05165).
- 1-(5-Phospho-D-ribosyl)-5-amino-4-imidazolecarboxylate <=> 1-(5'-Phosphoribosyl)-5-amino-4-(N-succinocarboxamide)-imidazole. ATP + 1-(5-Phospho-D-ribosyl)-5-amino-4-imidazolecarboxylate + L-Aspartate <=> ADP + Orthophosphate + 1-(5'-Phosphoribosyl)-5-amino-4-(N-succinocarboxamide)-imidazole (R04591, EC 6.3.2.6). Catalysed by phosphoribosylaminoimidazole-succinocarboxamide synthase: purC (U0023_05650), U0023_16695.
- 1-(5'-Phosphoribosyl)-5-amino-4-(N-succinocarboxamide)-imidazole <=> 1-(5'-Phosphoribosyl)-5-amino-4-imidazolecarboxamide. 1-(5'-Phosphoribosyl)-5-amino-4-(N-succinocarboxamide)-imidazole <=> Fumarate + 1-(5'-Phosphoribosyl)-5-amino-4-imidazolecarboxamide (R04559, EC 4.3.2.2). Catalysed by adenylosuccinate lyase: purB (U0023_17390).
- 1-(5'-Phosphoribosyl)-5-amino-4-imidazolecarboxamide <=> 1-(5'-Phosphoribosyl)-5-formamido-4-imidazolecarboxamide. 10-Formyltetrahydrofolate + 1-(5'-Phosphoribosyl)-5-amino-4-imidazolecarboxamide <=> Tetrahydrofolate + 1-(5'-Phosphoribosyl)-5-formamido-4-imidazolecarboxamide (R04560, EC 2.1.2.3). Catalysed by phosphoribosylaminoimidazolecarboxamide formyltransferase / IMP cyclohydrolase: purH.
- 5'-Phosphoribosylglycinamide <=> 5'-Phosphoribosyl-N-formylglycinamide. Formate + ATP + 5'-Phosphoribosylglycinamide <=> ADP + Orthophosphate + 5'-Phosphoribosyl-N-formylglycinamide (R06974, EC 6.3.1.21). Catalysed by phosphoribosylglycinamide formyltransferase 2: purT (U0023_19490).
- (2S,3S)-3-Hydroxy-2-methylbutanoyl-CoA <=> 2-Methylacetoacetyl-CoA. (2S,3S)-3-Hydroxy-2-methylbutanoyl-CoA + NAD+ <=> 2-Methylacetoacetyl-CoA + NADH + H+ (R04203, EC 1.1.1.35). Catalysed by 3-hydroxyacyl-CoA dehydrogenase / enoyl-CoA hydratase / 3-hydroxybutyryl-CoA epimerase: U0023_12495.
- (2S,3S)-3-Hydroxy-2-methylbutanoyl-CoA <=> 2-Methylbut-2-enoyl-CoA. (2S,3S)-3-Hydroxy-2-methylbutanoyl-CoA <=> 2-Methylbut-2-enoyl-CoA + H2O (R04204, EC 4.2.1.17). Catalysed by enoyl-CoA hydratase: U0023_07605; 3-hydroxyacyl-CoA dehydrogenase / enoyl-CoA hydratase / 3-hydroxybutyryl-CoA epimerase: U0023_12495.
- 2-Octaprenyl-6-methoxy-1,4-benzoquinone <=> 2-Octaprenyl-3-methyl-6-methoxy-1,4-benzoquinone. 2-Octaprenyl-6-methoxy-1,4-benzoquinone + S-Adenosyl-L-methionine <=> 2-Octaprenyl-3-methyl-6-methoxy-1,4-benzoquinone + S-Adenosyl-L-homocysteine (R04990). Catalysed by demethylmenaquinone methyltransferase / 2-methoxy-6-polyprenyl-1,4-benzoquinol methylase: ubiE.
- 2-Octaprenyl-3-methyl-5-hydroxy-6-methoxy-1,4-benzoquinone <=> Ubiquinone-8. 2-Octaprenyl-3-methyl-5-hydroxy-6-methoxy-1,4-benzoquinone + S-Adenosyl-L-methionine <=> Ubiquinone-8 + S-Adenosyl-L-homocysteine (R05614, EC 2.1.1.64). Catalysed by 2-polyprenyl-6-hydroxyphenyl methylase / 3-demethylubiquinone-9 3-methyltransferase: ubiG.
- dTDP-6-deoxy-beta-L-talose <=> dTDP-L-rhamnose (R10279, EC 5.1.3.25). Catalysed by dTDP-L-rhamnose 4-epimerase: U0023_10905.
- UDP-glucose <=> D-Glucose 1-phosphate. UTP + D-Glucose 1-phosphate <=> Diphosphate + UDP-glucose (R00289, EC 2.7.7.9). Catalysed by UTP--glucose-1-phosphate uridylyltransferase: galU (U0023_05355).
- D-Fructose <=> D-Fructose 6-phosphate. ATP + D-Fructose <=> ADP + D-Fructose 6-phosphate (R00760, EC 2.7.1.4). Catalysed by fructokinase: U0023_18840.
- Sucrose <=> D-Fructose. Sucrose + H2O <=> D-Fructose + D-Glucose (R00801, EC 3.2.1.20). Catalysed by alpha-glucosidase: U0023_12715.
- UDP-glucose <=> alpha,alpha'-Trehalose 6-phosphate. UDP-glucose + alpha-D-Glucose 6-phosphate <=> UDP + alpha,alpha'-Trehalose 6-phosphate (R02737, EC 2.4.1.15). Catalysed by trehalose 6-phosphate synthase: U0023_10570, U0023_33650.
- alpha,alpha'-Trehalose 6-phosphate <=> alpha,alpha-Trehalose. alpha,alpha'-Trehalose 6-phosphate + H2O <=> alpha,alpha-Trehalose + Orthophosphate (R02778, EC 3.1.3.12). Catalysed by trehalose 6-phosphate phosphatase: otsB (U0023_10575).
- (S)-3-Methyl-2-oxopentanoic acid + Enzyme N6-(lipoyl)lysine <=> [Dihydrolipoyllysine-residue (2-methylpropanoyl)transferase] S-(2-methylbutanoyl)dihydrolipoyllysine + CO2 (R04225, EC 1.2.4.4). Catalysed by 2-oxoisovalerate dehydrogenase E1 component subunit alpha: U0023_11645; 2-oxoisovalerate dehydrogenase E1 component subunit beta: U0023_11650.
- Prephytoene diphosphate <=> all-trans-Phytoene + Diphosphate (R07270, EC 2.5.1.32). Catalysed by 15-cis-phytoene synthase: U0023_22670.
- Enzyme N6-(dihydrolipoyl)lysine + NAD+ <=> Enzyme N6-(lipoyl)lysine + NADH + H+ (R07618, EC 1.8.1.4). Catalysed by dihydrolipoyl dehydrogenase: lpdA.

Other genes on the map
- ppdK (U0023_14885): pyruvate, phosphate dikinase [K01006; EC 2.7.9.1]
- plsX (U0023_20735): phosphate acyltransferase PlsX [K03621; EC 2.3.1.274]
- U0023_25085: C45 family peptidase [K19200]
- U0023_25345: L-tyrosine/L-tryptophan isonitrile synthase family protein [K22952; EC 4.1.99.24]
- U0023_25355: L-tyrosine/L-tryptophan isonitrile synthase family protein [K22952; EC 4.1.99.24]

Modules complete in this genome
- Valine/isoleucine biosynthesis, pyruvate => valine / 2-oxobutanoate => isoleucine (M00019)
- Cysteine biosynthesis, serine => cysteine (M00021)
- Shikimate pathway, phosphoenolpyruvate + erythrose-4P => chorismate (M00022)
- Tryptophan biosynthesis, chorismate => tryptophan (M00023)
- Histidine biosynthesis, PRPP => histidine (M00026)
- Glyoxylate cycle (M00012)
- Threonine biosynthesis, aspartate => homoserine => threonine (M00018)
- Lycopene biosynthesis, geranylgeranyl-PP => lycopene (M00097)
- Trehalose biosynthesis, D-glucose-1P => trehalose (M00565)
- Leucine biosynthesis, 2-oxoisovalerate => 2-oxoisocaproate (M00432)
- dTDP-L-Rha biosynthesis, Glc-1P => dTDP-L-Rha (M00793)

Related pathways
- Glycolysis / Gluconeogenesis; Citrate cycle (TCA cycle); Pentose phosphate pathway; Ascorbate and aldarate metabolism; Ubiquinone and other terpenoid-quinone biosynthesis; Arginine biosynthesis; Purine metabolism; Alanine, aspartate and glutamate metabolism; Glycine, serine and threonine metabolism; Monobactam biosynthesis; Cysteine and methionine metabolism; Valine, leucine and isoleucine degradation; Valine, leucine and isoleucine biosynthesis; Lysine biosynthesis; Penicillin and cephalosporin biosynthesis; Carbapenem biosynthesis; Histidine metabolism; Tryptophan metabolism; Phenylalanine, tyrosine and tryptophan biosynthesis; Novobiocin biosynthesis; Phenazine biosynthesis; Phosphonate and phosphinate metabolism; Cyanoamino acid metabolism; Starch and sucrose metabolism; Streptomycin biosynthesis; Polyketide sugar unit biosynthesis; Acarbose and validamycin biosynthesis; Glycerophospholipid metabolism; Glyoxylate and dicarboxylate metabolism; Butanoate metabolism; Riboflavin metabolism; Pantothenate and CoA biosynthesis; Porphyrin metabolism; Terpenoid backbone biosynthesis; Carotenoid biosynthesis; Biosynthesis of various plant secondary metabolites; Biosynthesis of vancomycin group antibiotics
